One subsystem of KBase model GCF_000959245.1, a genome-scale metabolic model of Burkholderia ubonensis MSMB22: 16 reactions and 23 genes.
The model file names no subsystems; reactions are grouped by the subsystem or pathway that their identifiers have in BiGG, VMH, KEGG or MetaCyc, so a group may be only a fragment of its pathway.

1. 5-Amino-2-oxopentanoate:2-oxoglutarate aminotransferase, EC 2.6.1.9
   2-Oxoglutarate + L-histidinol-phosphate ⇌ L-Glutamate + imidazole acetol-phosphate  (cytosol)
   Genes: BW23_RS21565 and BW23_RS25340
   KEGG R03243

2. N-Formyl-L-glutamate amidohydrolase, EC 3.5.1.68
   H2O + N-Formyl-L-glutamate ⇌ L-Glutamate + Formate  (cytosol)
   Genes: BW23_RS28615
   KEGG R00525

3. 1-(5-phospho-D-ribosyl)-ATP:diphosphate phospho-alpha-D-ribosyl-transferase, EC 2.4.2.17
   ATP + PRPP → PPi + H+ + Phosphoribosyl-ATP  (cytosol)
   Genes: BW23_RS21575 or BW23_RS30830
   KEGG R01071

4. Phosphoribosyl-ATP pyrophosphohydrolase, EC 3.6.1.31
   H2O + Phosphoribosyl-ATP → PPi + 2 H+ + Phosphoribosyl-AMP  (cytosol)
   Genes: BW23_RS21535 and BW23_RS21530
   KEGG R04035

5. 1-(5-phospho-D-ribosyl)-AMP 1,6-hydrolase, EC 3.5.4.19
   H2O + Phosphoribosyl-AMP ⇌ phosphoribosylformiminoaicar-phosphate  (cytosol)
   Genes: BW23_RS21535 and BW23_RS21530
   KEGG R04037

6. N-(5'-Phospho-D-ribosylformimino)-5-amino-1- (5''-phospho-D-ribosyl)-4-imidazolecarboxamide ketol-isomerase, EC 5.3.1.16
   H+ + phosphoribosylformiminoaicar-phosphate ⇌ phosphoribulosylformimino-AICAR-phosphate  (cytosol)
   Genes: BW23_RS21545
   KEGG R04640

7. Imidazole-glycerol-3-phosphate synthase, EC 2.4.2.-, 4.1.3.-, 4.3.2.10
   L-Glutamine + phosphoribulosylformimino-AICAR-phosphate → L-Glutamate + 2 H+ + D-erythro-imidazol-glycerol-phosphate + AICAR  (cytosol)
   Genes: BW23_RS21540 and BW23_RS21550
   KEGG R04558

8. D-erythro-1-(Imidazol-4-yl)glycerol 3-phosphate hydro-lyase, EC 4.2.1.19
   D-erythro-imidazol-glycerol-phosphate → H2O + imidazole acetol-phosphate  (cytosol)
   Genes: BW23_RS21560
   KEGG R03457

9. L-Histidinol-phosphate phosphohydrolase, EC 3.1.3.15
   H2O + L-histidinol-phosphate → Phosphate + L-Histidinol  (cytosol)
   Genes: BW23_RS25925
   KEGG R03013

10. L-Histidinol:NAD+ oxidoreductase, EC 1.1.1.23
   NAD + L-Histidinol ⇌ NADH + H+ + L-Histidinal  (cytosol)
   Genes: BW23_RS21570
   KEGG R03012

11. L-Histidinal:NAD+ oxidoreductase, EC 1.1.1.23
   H2O + NAD + L-Histidinal → NADH + 2 H+ + L-Histidine  (cytosol)
   Genes: BW23_RS21570
   KEGG R01163

12. L-histidine ammonia-lyase (urocanate-forming), EC 4.3.1.3
   L-Histidine → NH3 + Urocanate  (cytosol)
   Genes: BW23_RS28585
   KEGG R01168

13. 4,5-Dihydro-4-oxo-5-imidazolepropanoate hydro-lyase, EC 4.2.1.49
   H+ + 4-Imidazolone-5-propanoate ⇌ H2O + Urocanate  (cytosol)
   Genes: BW23_RS28595
   KEGG R02914

14. 4-imidazolone-5-propanoate amidohydrolase, EC 3.5.2.7
   H2O + H+ + 4-Imidazolone-5-propanoate → N-Formimino-L-glutamate  (cytosol)
   Genes: BW23_RS28605
   KEGG R02288

15. N-Formimino-L-glutamate iminohydrolase, EC 3.5.3.13
   H2O + N-Formimino-L-glutamate ⇌ NH3 + N-Formyl-L-glutamate  (cytosol)
   Genes: BW23_RS28610
   KEGG R02286

16. Imidazole acetaldehyde:NAD+ oxidoreductase, EC 1.2.1.3
   H2O + NAD + Imidazole acetaldehyde → NADH + 2 H+ + 4-Imidazoleacetate  (cytosol)
   Genes: BW23_RS09775 and BW23_RS10830 and BW23_RS27265 and BW23_RS22825 and BW23_RS24000 and BW23_RS13170
   KEGG R04065

Genes: BW23_RS21565, BW23_RS25340, BW23_RS28585, BW23_RS28610, BW23_RS21575, BW23_RS30830, BW23_RS25925, BW23_RS21570, BW23_RS28615, BW23_RS21535, BW23_RS21530, BW23_RS21545, BW23_RS28605, BW23_RS21540, BW23_RS21550, BW23_RS09775, BW23_RS10830, BW23_RS27265, BW23_RS22825, BW23_RS24000, BW23_RS13170, BW23_RS28595, BW23_RS21560

Subsystem: Histidine metabolism